One subsystem of KBase model GCF_000214155.1, a genome-scale metabolic model of Mycobacterium sinensis: 7 reactions and 6 genes.
The model file names no subsystems; reactions are grouped by the subsystem or pathway that their identifiers have in BiGG, VMH, KEGG or MetaCyc, so a group may be only a fragment of its pathway.

reaction | equation | compartment | EC | gene rule | PMID
Undecaprenyl-diphosphate phosphohydrolase | H2O + Bactoprenyl diphosphate -> Phosphate + 2 H+ + Undecaprenylphosphate | cytosol | 3.6.1.27 | JDM601_RS08940 | -
UDPMurAc(oyl-L-Ala-D-gamma-Glu-L-Lys-D-Ala-D-Ala):undecaprenyl-phosphate phospho-N-acetylmuramoyl-pentapeptide-transferase | Undecaprenylphosphate + UDPMurAc(oyl-L-Ala-D-gamma-Glu-L-Lys-D-Ala-D-Ala) <-> UMP + MurAc(oyl-L-Ala-D-gamma-Glu-L-Lys-D-Ala-D-Ala)-diphospho- undecaprenol | cytosol | 2.7.8.13 | JDM601_RS08795 | -
UDP-N-acetylmuramoyl-L-alanyl-gamma-D-glutamyl-meso-2,6-diaminopimeloyl-D-alanyl-D-alanine:undecaprenyl-phosphate phospho-N-acetylmuramoyl-pentapeptide-transferase | Undecaprenylphosphate + UDP-N-acetylmuramoyl-L-alanyl-D-glutamyl-6-carboxy-L-lysyl-D-alanyl- D-alanine <-> UMP + Undecaprenyl-diphospho-N-acetylmuramoyl-L-alanyl-D-glutamyl-meso-2-6-diaminopimeloyl-D-alanyl-D-alanine | cytosol | 2.7.8.13 | JDM601_RS08795 | -
UDP-N-acetyl-D-glucosamine:undecaprenyl-diphospho-N-acetylmuramoyl-L-alanyl-gamma-D-glutamyl-meso-2,6-diaminopimeloyl-D-alanyl-D-alanine 4-beta-N-acetylglucosaminlytransferase | UDP-N-acetylglucosamine + Undecaprenyl-diphospho-N-acetylmuramoyl-L-alanyl-D-glutamyl-meso-2-6-diaminopimeloyl-D-alanyl-D-alanine <-> UDP + Undecaprenyl-diphospho-N-acetylmuramoyl--N-acetylglucosamine-L-ala-D-glu-meso-2-6-diaminopimeloyl-D-ala-D-ala | cytosol | 2.4.1.227 | JDM601_RS08810 | -
Undecaprenyl-diphospho-N-acetylmuramoyl-(N-acetylglucosamine)- | ATP + NH3 + Undecaprenyl-diphospho-N-acetylmuramoyl--N-acetylglucosamine-L-ala-D-glu-meso-2-6-diaminopimeloyl-D-ala-D-ala -> ADP + Phosphate + H+ + Undecaprenyl-diphospho-N-acetylmuramoyl-(N-acetylglucosamine)-L-alanyl-D-glutaminyl-meso-2,6-diaminopimeloyl-D-alanyl-D-alanine | cytosol | 6.3.1.2 | JDM601_RS08485 and JDM601_RS08505 and JDM601_RS20840 | -
UDP-N-acetyl-D-glucosamine:N-acetyl-alpha-D-muramyl(oyl-L-Ala-gamma-D-Glu-L-Lys-D-Ala-D-Ala)-diphosphoundecaprenol 4-beta-N-acetylglucosaminlytransferase | UDP-N-acetylglucosamine + MurAc(oyl-L-Ala-D-gamma-Glu-L-Lys-D-Ala-D-Ala)-diphospho- undecaprenol <-> UDP + Undecaprenyl-diphospho-N-acetylmuramoyl-(N-acetylglucosamine)-L-alanyl-gamma-D-glutamyl-L-lysyl-D-alanyl-D-alanine | cytosol | 2.4.1.227 | JDM601_RS08810 | -
Undecaprenyl-diphospho-N-acetylmuramoyl-(N-acetylglucosamine)-L-alanyl-gamma-D-glutamyl-L-lysyl-D-alanyl-D-alanine:ammonia ligase (ADP-forming) | ATP + NH3 + Undecaprenyl-diphospho-N-acetylmuramoyl-(N-acetylglucosamine)-L-alanyl-gamma-D-glutamyl-L-lysyl-D-alanyl-D-alanine -> ADP + Phosphate + H+ + Undecaprenyl-diphospho-N-acetylmuramoyl-(N-acetylglucosamine)-L-alanyl-D-isoglutaminyl-L-lysyl-D-alanyl-D-alanine | cytosol | 6.3.5.- | JDM601_RS08485 and JDM601_RS20840 and JDM601_RS08505 | -

Genes: JDM601_RS08810, JDM601_RS08795, JDM601_RS08485, JDM601_RS20840, JDM601_RS08505, JDM601_RS08940

Subsystem: Peptidoglycan biosynthesis